Cholesterol metabolism in Shigella flexneri 4343 70
Subsystem of AGORA2 Shigella flexneri 4343 70, a genome-scale metabolic model of Shigella flexneri 4343 70, version 2.01. It holds 4 reactions and 3 genes.

- Dimethylallyl diphosphate + Isopentenyl diphosphate → Geranyl diphosphate + Diphosphate in the cytosol. Dimethylallyltranstransferase (EC 2.5.1.1), encoded by SF434370_RS05410 and SF434370_RS16685 and unknown genes.
- Geranyl diphosphate + Isopentenyl diphosphate → Farnesyl diphosphate + Diphosphate in the cytosol. Geranyltranstransferase (EC 2.5.1.10), encoded by unknown genes and SF434370_RS16685 and SF434370_RS05410.
- Farnesyl diphosphate + Isopentenyl diphosphate → 2-trans,6-trans,10-trans-geranylgeranyl diphosphate(3-) + Diphosphate in the cytosol. Farnesyltranstransferase (EC 2.5.1.29), encoded by SF434370_RS05410.
- Farnesyl diphosphate + Isopentenyl diphosphate → Diphosphate + trans,trans,cis-Geranylgeranyl diphosphate in the cytosol. Farnesyltranstransferase (Trans, Trans, Cis-Geranylgeranyl Diphosphate-Generating) (EC 2.5.1.-), encoded by SF434370_RS17495.

Genes: SF434370_RS05410, SF434370_RS16685, SF434370_RS17495